Galactolipids metabolism in Synechocystis sp. PCC 6803
Subsystem of Result_Synechocystis_iJN678 (ankueken/SCC), a genome-scale metabolic model of Synechocystis sp. PCC 6803. It holds 27 reactions and 1 gene.

1. Phosphatidate phosphatase (n-C16 0), EC 3.1.3.4
   H2O + 1,2-dihexadecanoyl-sn-glycerol 3-phosphate => Phosphate + 1,2-Diacyl-sn-glycerol (dihexadecanoyl, n-C16_0)  (cytosol)

2. UDPgalactose 1,2-diacylglycerol 3-beta-D-galactosyltransferase (n-C16 0), EC 2.4.1.6
   UDPgalactose + 1,2-Diacyl-sn-glycerol (dihexadecanoyl, n-C16_0) => H+ + 1,2-Diacyl-3-beta-D-galactosyl-sn-glycerol (n-C16) + UDP  (cytosol)
   Genes: slr1508

3. digalactosyldiacylglycerol synthase (n-C16 0), EC 2.4.1.241
   UDPgalactose + 1,2-Diacyl-3-beta-D-galactosyl-sn-glycerol (n-C16) => Digalactosyl-diacylglycerol(n-C16) + UDP  (cytosol)
   Genes: slr1508

4. Phosphatidate phosphatase (n-C16 1), EC 3.1.3.4
   H2O + 1,2-dihexadec-9-enoyl-sn-glycerol 3-phosphate => Phosphate + 1,2-Diacyl-sn-glycerol (dihexadec-9-enoyl, n-C16_1)  (cytosol)

5. UDPgalactose 1,2-diacylglycerol 3-beta-D-galactosyltransferase (n-C16 1), EC 2.4.1.6
   UDPgalactose + 1,2-Diacyl-sn-glycerol (dihexadec-9-enoyl, n-C16_1) => H+ + UDP + 1,2-Diacyl-3-beta-D-galactosyl-sn-glycerol (n-C16_1)  (cytosol)
   Genes: slr1508

6. digalactosyldiacylglycerol synthase (n-C16 1), EC 2.4.1.241
   UDPgalactose + 1,2-Diacyl-3-beta-D-galactosyl-sn-glycerol (n-C16_1) => UDP + Digalactosyl-diacylglycerol(n-C16_1)  (cytosol)
   Genes: slr1508

7. Phosphatidate phosphatase (n-C18 0), EC 3.1.3.4
   H2O + 1,2-dioctadecanoyl-sn-glycerol 3-phosphate => Phosphate + 1,2-Diacyl-sn-glycerol (dioctadecanoyl, n-C18_0)  (cytosol)

8. UDPgalactose 1,2-diacylglycerol 3-beta-D-galactosyltransferase (n-C18 0), EC 2.4.1.6
   UDPgalactose + 1,2-Diacyl-sn-glycerol (dioctadecanoyl, n-C18_0) => H+ + UDP + 1,2-Diacyl-3-beta-D-galactosyl-sn-glycerol (n-C18_0)  (cytosol)
   Genes: slr1508

9. digalactosyldiacylglycerol synthase (n-C18 0), EC 2.4.1.241
   UDPgalactose + 1,2-Diacyl-3-beta-D-galactosyl-sn-glycerol (n-C18_0) => UDP + Digalactosyl-diacylglycerol(n-C18_0)  (cytosol)
   Genes: slr1508

10. Phosphatidate phosphatase (n-C18 1), EC 3.1.3.4
   H2O + 1,2-dioctadec-11-enoyl-sn-glycerol 3-phosphate => Phosphate + 1,2-Diacyl-sn-glycerol (dioctadec-11-enoyl, n-C18_1)  (cytosol)

11. UDPgalactose 1,2-diacylglycerol 3-beta-D-galactosyltransferase (n-C18 1), EC 2.4.1.6
   UDPgalactose + 1,2-Diacyl-sn-glycerol (dioctadec-11-enoyl, n-C18_1) => H+ + UDP + 1,2-Diacyl-3-beta-D-galactosyl-sn-glycerol (n-C18_1)  (cytosol)
   Genes: slr1508

12. digalactosyldiacylglycerol synthase (n-C18 1), EC 2.4.1.241
   UDPgalactose + 1,2-Diacyl-3-beta-D-galactosyl-sn-glycerol (n-C18_1) => UDP + Digalactosyl-diacylglycerol(n-C18_1)  (cytosol)
   Genes: slr1508

13. Phosphatidate phosphatase (n-C18 1), EC 3.1.3.4
   H2O + 1,2-dioctadec-9-enoyl-sn-glycerol 3-phosphate => Phosphate + 1,2-Diacyl-sn-glycerol (dioctadec-9-enoyl, n-C18_1)  (cytosol)

14. UDPgalactose 1,2-diacylglycerol 3-beta-D-galactosyltransferase (n-C18 1), EC 2.4.1.6
   UDPgalactose + 1,2-Diacyl-sn-glycerol (dioctadec-9-enoyl, n-C18_1) => H+ + UDP + 1,2-Diacyl-3-beta-D-galactosyl-sn-glycerol (n-C18_1)  (cytosol)
   Genes: slr1508

15. digalactosyldiacylglycerol synthase (n-C18 1), EC 2.4.1.241
   UDPgalactose + 1,2-Diacyl-3-beta-D-galactosyl-sn-glycerol (n-C18_1) => UDP + Digalactosyl-diacylglycerol(n-C18_1)  (cytosol)
   Genes: slr1508

16. Phosphatidate phosphatase (n-C18 2), EC 3.1.3.4
   H2O + 1,2-dioctadec-9-12-dienoyl-sn-glycerol 3-phosphate => Phosphate + 1,2-Diacyl-sn-glycerol (dioctadec-9-12-dienoyl, n-C18_2)  (cytosol)

17. UDPgalactose 1,2-diacylglycerol 3-beta-D-galactosyltransferase (n-C18 2), EC 2.4.1.6
   UDPgalactose + 1,2-Diacyl-sn-glycerol (dioctadec-9-12-dienoyl, n-C18_2) => H+ + UDP + 1,2-Diacyl-3-beta-D-galactosyl-sn-glycerol (n-C18_2)  (cytosol)
   Genes: slr1508

18. digalactosyldiacylglycerol synthase (n-C18 2), EC 2.4.1.241
   UDPgalactose + 1,2-Diacyl-3-beta-D-galactosyl-sn-glycerol (n-C18_2) => UDP + Digalactosyl-diacylglycerol(n-C18_2)  (cytosol)
   Genes: slr1508

19. Phosphatidate phosphatase (n-C18 3), EC 3.1.3.4
   H2O + 1,2-dioctadec-6-9-12-trienoyl-sn-glycerol 3-phosphate => Phosphate + 1,2-Diacyl-sn-glycerol (dioctadec-6-9-12-trienoyl, n-C18_3)  (cytosol)

20. UDPgalactose 1,2-diacylglycerol 3-beta-D-galactosyltransferase (n-C18 3), EC 2.4.1.6
   UDPgalactose + 1,2-Diacyl-sn-glycerol (dioctadec-6-9-12-trienoyl, n-C18_3) => H+ + UDP + 1,2-Diacyl-3-beta-D-galactosyl-sn-glycerol (n-C18_3)  (cytosol)
   Genes: slr1508

21. digalactosyldiacylglycerol synthase (n-C18 3), EC 2.4.1.241
   UDPgalactose + 1,2-Diacyl-3-beta-D-galactosyl-sn-glycerol (n-C18_3) => UDP + Digalactosyl-diacylglycerol(n-C18_3)  (cytosol)
   Genes: slr1508

22. Phosphatidate phosphatase (n-C18 3), EC 3.1.3.4
   H2O + 1,2-dioctadec-9-12-15-trienoyl-sn-glycerol 3-phosphate => Phosphate + 1,2-Diacyl-sn-glycerol (dioctadec-9-12-15-trienoyl, n-C18_3)  (cytosol)

23. UDPgalactose 1,2-diacylglycerol 3-beta-D-galactosyltransferase (n-C18 3), EC 2.4.1.6
   UDPgalactose + 1,2-Diacyl-sn-glycerol (dioctadec-9-12-15-trienoyl, n-C18_3) => H+ + UDP + 1,2-Diacyl-3-beta-D-galactosyl-sn-glycerol (n-C18_3)  (cytosol)
   Genes: slr1508

24. digalactosyldiacylglycerol synthase (n-C18 3), EC 2.4.1.241
   UDPgalactose + 1,2-Diacyl-3-beta-D-galactosyl-sn-glycerol (n-C18_3) => UDP + Digalactosyl-diacylglycerol(n-C18_3)  (cytosol)
   Genes: slr1508

25. Phosphatidate phosphatase (n-C18 4), EC 3.1.3.4
   H2O + 1,2-dioctadec-6-9-12-15-tetraenoyl-sn-glycerol 3-phosphate => Phosphate + 1,2-Diacyl-sn-glycerol (dioctadec-6-9-12-15-tetraenoyl, n-C18_4)  (cytosol)

26. UDPgalactose 1,2-diacylglycerol 3-beta-D-galactosyltransferase (n-C18 4), EC 2.4.1.6
   UDPgalactose + 1,2-Diacyl-sn-glycerol (dioctadec-6-9-12-15-tetraenoyl, n-C18_4) => H+ + UDP + 1,2-Diacyl-3-beta-D-galactosyl-sn-glycerol (n-C18_4)  (cytosol)
   Genes: slr1508

27. digalactosyldiacylglycerol synthase (n-C18 4), EC 2.4.1.241
   UDPgalactose + 1,2-Diacyl-3-beta-D-galactosyl-sn-glycerol (n-C18_4) => UDP + Digalactosyl-diacylglycerol(n-C18_4)  (cytosol)
   Genes: slr1508